Vitamin B12 metabolism in Escherichia coli 2756500
Subsystem of AGORA2 Escherichia coli 2756500, a genome-scale metabolic model of Escherichia coli 2756500, version 2.01. It holds 21 reactions and 13 genes.

- adenosyl-cobyric acid + 1-Aminopropan-2-ol ⇌ Adenosyl cobinamide + Water in the cytosol. adenosylcobinamide amidohydrolase (EC 3.5.1.90), encoded by WP_001307158.1.
- Adenosyl cobinamide + ATP → Adenosyl cobinamide phosphate + ADP + proton in the cytosol. Adenosyl cobinamide kinase (EC 2.7.1.156), encoded by EC2756500_RS12200 or (WP_000951795.1 or EC2756500_RS01735).
- Adenosyl cobinamide phosphate + GTP + proton → Adenosine-GDP-cobinamide + Diphosphate in the cytosol. Adenosyl cobinamide phosphate guanyltransferase (EC 2.7.1.156), encoded by 1116012.3.2384_35.peg.
- Adenosine-GDP-cobinamide + N1-(alpha-D-ribosyl)-5,6-dimethylbenzimidazole → Adenosylcobalamin + GMP + proton in the cytosol. Adenosylcobalamin 5-phosphate synthase (EC 3.1.3.73), encoded by 1116012.3.2383_37.peg.
- ATP + Cob(I)alamin + proton ⇌ Adenosylcobalamin + triphosphate(5-) in the cytosol. cob(I)alamin adenosyltransferase (EC 2.5.1.17), no gene assigned.
- ATP + Cobinamide + proton ⇌ Adenosyl cobinamide + triphosphate(5-) in the cytosol. Cobinamide adenyltransferase (EC 2.5.1.17), no gene assigned.
- Adenosyl cobinamide + GTP → Adenosyl cobinamide phosphate + GDP + proton in the cytosol. Adenosyl cobinamide kinase (GTP) (EC 2.7.1.156), encoded by EC2756500_RS12200 or (WP_000951795.1 or EC2756500_RS01735).
- adenosyl-cobyric acid + 1-Aminopropan-2-ol + ATP → Adenosyl cobinamide + ADP + proton + hydrogenphosphate in the cytosol. adenosylcobinamide-phosphate synthase (EC 6.3.1.10), encoded by 1116012.3.1395.peg.
- adenosyl-cobyric acid + D-1-Aminopropan-2-ol O-phosphate + ATP → Adenosyl cobinamide phosphate + ADP + proton + hydrogenphosphate in the cytosol. adenosylcobinamide-phosphate synthase (EC 6.3.1.10), encoded by 1116012.3.1395.peg.
- S-Adenosyl-L-methionine + cobalt-precorrin 4 → S-Adenosyl-L-homocysteine + cobalt-precorrin 5 + proton in the cytosol. precorrin-4 C11-methyltransferase (EC 2.1.1.133), no gene assigned.
- S-Adenosyl-L-methionine + Precorrin 1 ⇌ S-Adenosyl-L-homocysteine + dihydrosirohydrochlorin in the cytosol. S adenosyl L methionine precorrin 1 C methyltransferase, encoded by EC2756500_RS20805.
- S-Adenosyl-L-methionine + Uroporphyrinogen III ⇌ S-Adenosyl-L-homocysteine + proton + Precorrin 1 in the cytosol. S adenosyl L methionine uroporphyrinogen III C methyltransferase, encoded by EC2756500_RS20805.
- dihydrosirohydrochlorin + Nicotinamide adenine dinucleotide → proton + Nicotinamide adenine dinucleotide - reduced + sirohydrochlorin in the cytosol. sirohydrochlorin dehydrogenase (NAD) (EC 1.3.1.76, 2.1.1.107), encoded by 1116012.3.4061_1_2.peg or 1116012.3.4061_1_2.peg.
- Fe2+ + sirohydrochlorin → 3 proton + Siroheme in the cytosol. sirohydrochlorin ferrochelatase (EC 2.1.1.107, 1.3.1.76, 4.99.1.4), encoded by EC2756500_RS20805.
- S-Adenosyl-L-methionine + cobalt-precorrin 5 + Water → Acetaldehyde + S-Adenosyl-L-homocysteine + cobalt-precorrin 6 + proton in the cytosol. precorrin-5 C1-methyltransferase (EC 2.1.1.-), no gene assigned.
- 2 S-Adenosyl-L-methionine + Coproporphyrinogen III → 2 Carbon dioxide + 2 5-Deoxyadenosine + 2 L-methionine + Protoporphyrinogen IX in the cytosol. Oxygen Independent coproporphyrinogen-III oxidase (EC 1.3.99.22), encoded by EC2756500_RS23475.
- 3 Fumarate + Protoporphyrinogen IX → Protoporphyrin + 3 Succinate in the cytosol. protoporphyrinogen oxidase (anaerobic) (EC 1.3.3.4), encoded by EC2756500_RS23410.
- 2 Cob(II)yrinate a,c diamide + Nicotinamide adenine dinucleotide - reduced → 2 Cob(I)yrinate a,c diamide + proton + Nicotinamide adenine dinucleotide in the cytosol. cob(II)yrinic acid a,c-diamide reductase (EC 1.16.8.1), no gene assigned.
- ATP + Cob(I)yrinate a,c diamide + proton → Adenosyl cobyrinate diamide + triphosphate(5-) in the cytosol. cob(I)yrinic acid a,c-diamide adenosyltransferase (EC 2.5.1.17), encoded by 1116012.3.1583_29.peg.
- ATP + L-threonine → ADP + proton + L-Threonine O-3-phosphate in the cytosol. L threonine kinase (EC 2.7.1.177), no gene assigned.
- N1-(5-Phospho-alpha-D-ribosyl)-5,6-dimethylbenzimidazole + Water → hydrogenphosphate + N1-(alpha-D-ribosyl)-5,6-dimethylbenzimidazole in the cytosol. alpha-ribazole 5-phosphate phosphatase (EC 3.1.3.-), encoded by EC2756500_RS04630.

Genes: 1116012.3.2384_35.peg, WP_001307158.1, 1116012.3.1395.peg, EC2756500_RS12200, WP_000951795.1, EC2756500_RS01735, 1116012.3.2383_37.peg, EC2756500_RS23475, 1116012.3.1583_29.peg, EC2756500_RS20805, EC2756500_RS23410, EC2756500_RS04630, 1116012.3.4061_1_2.peg